Pentose and glucuronate interconversions in Holdemanella biformis (metagenomic species pangenome msp_0648)
Subsystem of Gut microbiome atlas model msp_0648, a genome-scale metabolic model of Holdemanella biformis (metagenomic species pangenome msp_0648). It holds 11 reactions.
The model file names no subsystems; reactions are grouped by the subsystem or pathway that their identifiers have in BiGG, VMH, KEGG or MetaCyc, so a group may be only a fragment of its pathway.

1. 2,5-dioxopentanoate:NADP+ 5-oxidoreductase, EC 1.2.1.26
   H2O + NADP + 2,5-Dioxopentanoate => NADPH + 2-Oxoglutarate + 2 H+  (cytosol)

2. D-xylose:NADP+ 1-oxidoreductase, EC 1.1.1.179
   NADP + Xylose <=> NADPH + H+ + D-Xylonolactone  (cytosol)

3. ATP:D-ribulose 5-phosphotransferase, EC 2.7.1.16, 2.7.1.47
   ATP + D-Ribulose => ADP + D-Ribulose5-phosphate  (cytosol)

4. 2-Dehydro-3-deoxy-D-gluconate:NAD+ 5-oxidoreductase, EC 1.1.1.125, 1.1.1.127
   NADH + H+ + 2,5-Diketo-3-deoxy-D-gluconate => NAD + 2-keto-3-deoxygluconate  (cytosol)

5. ATP:D-xylulose 5-phosphotransferase, EC 2.7.1.17
   ATP + D-Lyxulose => ADP + D-Xylulose5-phosphate  (cytosol)

6. L-ribulose-5-phosphate 4-epimerase, EC 5.1.3.4
   L-ribulose-5-phosphate <=> D-Xylulose5-phosphate  (cytosol)

7. ATP:L-ribulose 5-phosphotransferase, EC 2.7.1.16
   ATP + L-Ribulose => ADP + L-ribulose-5-phosphate  (cytosol)

8. D-Altronate:NAD+ 3-oxidoreductase, EC 1.1.1.58
   NAD + D-Altronate <=> NADH + H+ + D-Tagaturonate  (cytosol)

9. CTP:D-ribitol-5-phosphate cytidylyltransferase, EC 2.7.7.40
   CTP + Ribitol 5-phosphate <=> PPi + CDP-ribitol  (cytosol)

10. D-mannonate hydro-lyase, EC 4.2.1.8
   D-Mannonate => H2O + 2-keto-3-deoxygluconate  (cytosol)

11. rxn05122, EC 3.2.1.67
   H2O + Digalacturonate => 2 D-Galacturonate  (cytosol)